Fatty acid biosynthesis (even-chain) in Homo sapiens
Subsystem of ecModel (SysBioChalmers/EnzymeConstrained_humanModels), a genome-scale metabolic model of Homo sapiens. It holds 47 reactions and 5 genes.

reaction | equation | compartment | EC | gene rule | PMID
arm_HMR_2152: (arm) | acetyl-[ACP] + malonyl-[ACP] -> pmet_HMR_2152 | cytosol | - | OXSM or FASN | -
HMR_2152No1: (No1) | pmet_HMR_2152 [cytosol] + 5.0413e-07 prot_Q9NWU1 [extracellular] -> [ACP] [cytosol] + acetoacetyl-[ACP] [cytosol] + CO2 [cytosol] | several | - | OXSM | -
HMR_2153No1: (No1) | acetoacetyl-[ACP] [cytosol] + H+ [cytosol] + NADPH [cytosol] + 8.0585e-07 prot_P49327 [extracellular] -> (R)-3-hydroxybutanoyl-[ACP] [cytosol] + NADP+ [cytosol] | several | - | FASN | -
HMR_2154No1: (No1) | (R)-3-hydroxybutanoyl-[ACP] [cytosol] + 6.6138e-11 prot_P49327 [extracellular] -> but-2-enoyl-[ACP] [cytosol] + H2O [cytosol] | several | - | FASN | -
arm_HMR_2155: (arm) | but-2-enoyl-[ACP] + H+ + NADPH -> pmet_HMR_2155 | cytosol | - | PECR or MECR or FASN | -
HMR_2155No1: (No1) | 8.7627e-05 prot_Q9BY49 [extracellular] + pmet_HMR_2155 [cytosol] -> butyryl-[ACP] [cytosol] + NADP+ [cytosol] | several | - | PECR | -
arm_HMR_2156: (arm) | butyryl-[ACP] + malonyl-[ACP] -> pmet_HMR_2156 | cytosol | - | OXSM or FASN | -
HMR_2156No1: (No1) | 5.0413e-07 prot_Q9NWU1 [extracellular] + pmet_HMR_2156 [cytosol] -> [ACP] [cytosol] + 3-oxohexanoyl-[ACP] [cytosol] + CO2 [cytosol] | several | - | OXSM | -
HMR_2157No1: (No1) | 3-oxohexanoyl-[ACP] [cytosol] + H+ [cytosol] + NADPH [cytosol] + 8.0585e-07 prot_P49327 [extracellular] -> D-3-hydroxyhexanoyl-[ACP] [cytosol] + NADP+ [cytosol] | several | - | FASN | -
HMR_2158No1: (No1) | D-3-hydroxyhexanoyl-[ACP] [cytosol] + 6.6138e-11 prot_P49327 [extracellular] -> (2E)-hexenoyl-[ACP] [cytosol] + H2O [cytosol] | several | - | FASN | -
HMR_2159No1: (No1) | (2E)-hexenoyl-[ACP] [cytosol] + H+ [cytosol] + NADPH [cytosol] + 8.0585e-07 prot_P49327 [extracellular] -> hexanoyl-[ACP] [cytosol] + NADP+ [cytosol] | several | - | FASN | -
arm_HMR_2160: (arm) | hexanoyl-[ACP] + malonyl-[ACP] -> pmet_HMR_2160 | cytosol | - | OXSM or FASN | -
HMR_2160No1: (No1) | 5.0413e-07 prot_Q9NWU1 [extracellular] + pmet_HMR_2160 [cytosol] -> [ACP] [cytosol] + 3-oxooctanoyl-[ACP] [cytosol] + CO2 [cytosol] | several | - | OXSM | -
HMR_2161No1: (No1) | 3-oxooctanoyl-[ACP] [cytosol] + H+ [cytosol] + NADPH [cytosol] + 8.0585e-07 prot_P49327 [extracellular] -> (R)-3-hydroxyoctanoyl-[ACP] [cytosol] + NADP+ [cytosol] | several | - | FASN | -
HMR_2162No1: (No1) | (R)-3-hydroxyoctanoyl-[ACP] [cytosol] + 6.6138e-11 prot_P49327 [extracellular] -> (2E)-octenoyl-[ACP] [cytosol] + H2O [cytosol] | several | - | FASN | -
HMR_2163No1: (No1) | (2E)-octenoyl-[ACP] [cytosol] + H+ [cytosol] + NADPH [cytosol] + 8.0585e-07 prot_P49327 [extracellular] -> NADP+ [cytosol] + octanoyl-[ACP] [cytosol] | several | - | FASN | -
arm_HMR_2164: (arm) | malonyl-[ACP] + octanoyl-[ACP] -> pmet_HMR_2164 | cytosol | - | OXSM or FASN | -
HMR_2164No1: (No1) | 5.0413e-07 prot_Q9NWU1 [extracellular] + pmet_HMR_2164 [cytosol] -> [ACP] [cytosol] + 3-oxodecanoyl-[ACP] [cytosol] + CO2 [cytosol] | several | - | OXSM | -
HMR_2165No1: (No1) | 3-oxodecanoyl-[ACP] [cytosol] + H+ [cytosol] + NADPH [cytosol] + 8.0585e-07 prot_P49327 [extracellular] -> (R)-3-hydroxydecanoyl-[ACP] [cytosol] + NADP+ [cytosol] | several | - | FASN | -
HMR_2166No1: (No1) | (R)-3-hydroxydecanoyl-[ACP] [cytosol] + 6.6138e-11 prot_P49327 [extracellular] -> (2E)-decenoyl-[ACP] [cytosol] + H2O [cytosol] | several | - | FASN | -
HMR_2167No1: (No1) | (2E)-decenoyl-[ACP] [cytosol] + H+ [cytosol] + NADPH [cytosol] + 8.0585e-07 prot_P49327 [extracellular] -> decanoyl-[ACP] [cytosol] + NADP+ [cytosol] | several | - | FASN | -
arm_HMR_2168: (arm) | decanoyl-[ACP] + malonyl-[ACP] -> pmet_HMR_2168 | cytosol | - | OXSM or FASN | -
HMR_2168No1: (No1) | 5.0413e-07 prot_Q9NWU1 [extracellular] + pmet_HMR_2168 [cytosol] -> [ACP] [cytosol] + 3-oxododecanoyl-[ACP] [cytosol] + CO2 [cytosol] | several | - | OXSM | -
HMR_2169No1: (No1) | 3-oxododecanoyl-[ACP] [cytosol] + H+ [cytosol] + NADPH [cytosol] + 8.0585e-07 prot_P49327 [extracellular] -> D-3-hydroxydodecanoyl-[ACP] [cytosol] + NADP+ [cytosol] | several | - | FASN | -
HMR_2170No1: (No1) | D-3-hydroxydodecanoyl-[ACP] [cytosol] + 6.6138e-11 prot_P49327 [extracellular] -> (2E)-dodecenoyl-[ACP] [cytosol] + H2O [cytosol] | several | - | FASN | -
HMR_2171No1: (No1) | (2E)-dodecenoyl-[ACP] [cytosol] + H+ [cytosol] + NADPH [cytosol] + 8.0585e-07 prot_P49327 [extracellular] -> dodecanoyl-[ACP] [cytosol] + NADP+ [cytosol] | several | - | FASN | -
arm_HMR_2173: (arm) | dodecanoyl-[ACP] + malonyl-[ACP] -> pmet_HMR_2173 | cytosol | - | OXSM or FASN | -
HMR_2173No1: (No1) | 5.0413e-07 prot_Q9NWU1 [extracellular] + pmet_HMR_2173 [cytosol] -> [ACP] [cytosol] + 3-oxotetradecanoyl-[ACP] [cytosol] + CO2 [cytosol] | several | - | OXSM | -
HMR_2174No1: (No1) | 3-oxotetradecanoyl-[ACP] [cytosol] + H+ [cytosol] + NADPH [cytosol] + 8.0585e-07 prot_P49327 [extracellular] -> HMA [cytosol] + NADP+ [cytosol] | several | - | FASN | -
HMR_2175No1: (No1) | HMA [cytosol] + 6.6138e-11 prot_P49327 [extracellular] -> (2E)-tetradecenoyl-[ACP] [cytosol] + H2O [cytosol] | several | - | FASN | -
HMR_2176No1: (No1) | (2E)-tetradecenoyl-[ACP] [cytosol] + H+ [cytosol] + NADPH [cytosol] + 8.0585e-07 prot_P49327 [extracellular] -> NADP+ [cytosol] + tetradecanoyl-[ACP] [cytosol] | several | - | FASN | -
arm_HMR_2178: (arm) | malonyl-[ACP] + tetradecanoyl-[ACP] -> pmet_HMR_2178 | cytosol | - | OXSM or FASN | -
HMR_2178No1: (No1) | 5.0413e-07 prot_Q9NWU1 [extracellular] + pmet_HMR_2178 [cytosol] -> [ACP] [cytosol] + 3-oxohexadecanoyl-[ACP] [cytosol] + CO2 [cytosol] | several | - | OXSM | -
HMR_2179No1: (No1) | 3-oxohexadecanoyl-[ACP] [cytosol] + H+ [cytosol] + NADPH [cytosol] + 8.0585e-07 prot_P49327 [extracellular] -> (R)-3-hydroxypalmitoyl-[ACP] [cytosol] + NADP+ [cytosol] | several | - | FASN | -
HMR_2180No1: (No1) | (R)-3-hydroxypalmitoyl-[ACP] [cytosol] + 6.6138e-11 prot_P49327 [extracellular] -> (2E)-hexadecenoyl-[ACP] [cytosol] + H2O [cytosol] | several | - | FASN | -
HMR_2181No1: (No1) | (2E)-hexadecenoyl-[ACP] [cytosol] + H+ [cytosol] + NADPH [cytosol] + 8.0585e-07 prot_P49327 [extracellular] -> hexadecanoyl-[ACP] [cytosol] + NADP+ [cytosol] | several | - | FASN | -
HMR_2178No2: (No2) | 6.6138e-11 prot_P49327 [extracellular] + pmet_HMR_2178 [cytosol] -> [ACP] [cytosol] + 3-oxohexadecanoyl-[ACP] [cytosol] + CO2 [cytosol] | several | - | FASN | -
HMR_2173No2: (No2) | 6.6138e-11 prot_P49327 [extracellular] + pmet_HMR_2173 [cytosol] -> [ACP] [cytosol] + 3-oxotetradecanoyl-[ACP] [cytosol] + CO2 [cytosol] | several | - | FASN | -
HMR_2168No2: (No2) | 6.6138e-11 prot_P49327 [extracellular] + pmet_HMR_2168 [cytosol] -> [ACP] [cytosol] + 3-oxododecanoyl-[ACP] [cytosol] + CO2 [cytosol] | several | - | FASN | -
HMR_2164No2: (No2) | 6.6138e-11 prot_P49327 [extracellular] + pmet_HMR_2164 [cytosol] -> [ACP] [cytosol] + 3-oxodecanoyl-[ACP] [cytosol] + CO2 [cytosol] | several | - | FASN | -
HMR_2160No2: (No2) | 6.6138e-11 prot_P49327 [extracellular] + pmet_HMR_2160 [cytosol] -> [ACP] [cytosol] + 3-oxooctanoyl-[ACP] [cytosol] + CO2 [cytosol] | several | - | FASN | -
HMR_2156No2: (No2) | 6.6138e-11 prot_P49327 [extracellular] + pmet_HMR_2156 [cytosol] -> [ACP] [cytosol] + 3-oxohexanoyl-[ACP] [cytosol] + CO2 [cytosol] | several | - | FASN | -
HMR_2155No2: (No2) | 0.0016244 prot_Q9BV79 [extracellular] + pmet_HMR_2155 [cytosol] -> butyryl-[ACP] [cytosol] + NADP+ [cytosol] | several | - | MECR | -
HMR_2155No3: (No3) | 8.0585e-07 prot_P49327 [extracellular] + pmet_HMR_2155 [cytosol] -> butyryl-[ACP] [cytosol] + NADP+ [cytosol] | several | - | FASN | -
HMR_2152No2: (No2) | pmet_HMR_2152 [cytosol] + 6.6138e-11 prot_P49327 [extracellular] -> [ACP] [cytosol] + acetoacetyl-[ACP] [cytosol] + CO2 [cytosol] | several | - | FASN | -
HMR_4156No1: (No1) | acetyl-CoA [cytosol] + ATP [cytosol] + HCO3- [cytosol] + 2.354e-05 prot_O00763 [extracellular] -> ADP [cytosol] + H+ [cytosol] + malonyl-CoA [cytosol] + Pi [cytosol] | several | - | ACACB | -
HMR_4295No1: (No1) | acetyl-CoA [mitochondria] + ATP [mitochondria] + HCO3- [mitochondria] + 2.354e-05 prot_O00763 [extracellular] -> ADP [mitochondria] + H+ [mitochondria] + malonyl-CoA [mitochondria] + Pi [mitochondria] | several | - | ACACB | -